One subsystem of 1655.52 (emmamglass/PATHGENN), a genome-scale metabolic model of Actinomyces naeslundii: 3 reactions and 3 genes.
The model file names no subsystems; reactions are grouped by the subsystem or pathway that their identifiers have in BiGG, VMH, KEGG or MetaCyc, so a group may be only a fragment of its pathway.
The model names genes by KEGG entries, such as aos:AXE84_07585. These are probably homologs, not this organism's own genes.

1. Biotin:CoA ligase (AMP-forming), EC 6.2.1.11, 6.3.4.10, 6.3.4.11
   BIOT + ATP → Biotinyl-5-AMP + PPi  (cytosol)
   Genes: aos:AXE84_07585 or dga:DEGR_01000

2. Biotinyl-5'-AMP:apo-[carboxylase] ligase (AMP-forming), EC 6.3.4.10, 6.3.4.11, 6.3.4.15
   Apo-[carboxylase] + Biotinyl-5-AMP ⇌ Holo-[carboxylase] + AMP + 2 H+  (cytosol)
   Genes: aos:AXE84_07585 or dga:DEGR_01000

3. 7,8-Diaminononanoate:carbon-dioxide cyclo-ligase, EC 6.3.3.3
   7-8-Diaminononanoate + ATP + CO2 → Dethiobiotin + ADP + Phosphate + 3 H+  (cytosol)
   Genes: sgl:SG1466

Genes: aos:AXE84_07585, dga:DEGR_01000, sgl:SG1466

Subsystem: Biotin metabolism